Pathway: Riboflavin metabolism - Chlamydia trachomatis F/SotonF3
KEGG pathway ctrf00740
Organism: Chlamydia trachomatis F/SotonF3 (Prokaryotes > Bacteria > Chlamydiota > Chlamydia)
Genes are placed on KEGG's reference pathway by orthology. The organism may not use every step.
Only part of this genome's gene assignments is listed here.
Class: Metabolism > Metabolism of cofactors and vitamins

## Riboflavin biosynthesis, plants and bacteria, GTP => riboflavin/FMN/FAD (module M00125, partly present)
1. GTP => 2,5-Diamino-6-(5-phospho-D-ribosylamino)pyrimidin-4(3H)-one. GTP + 4 H2O <=> Formate + 2,5-Diamino-6-(5-phospho-D-ribosylamino)pyrimidin-4(3H)-one + 2 Orthophosphate (R00425, EC 3.5.4.25). Catalysed by 3,4-dihydroxy 2-butanone 4-phosphate synthase / GTP cyclohydrolase II: SOTONF3_00776.
2. 2,5-Diamino-6-(5-phospho-D-ribosylamino)pyrimidin-4(3H)-one => 5-Amino-6-(5'-phosphoribosylamino)uracil. 2,5-Diamino-6-(5-phospho-D-ribosylamino)pyrimidin-4(3H)-one + H2O <=> 5-Amino-6-(5'-phosphoribosylamino)uracil + Ammonia (R03459, EC 3.5.4.26). Catalysed by diaminohydroxyphosphoribosylaminopyrimidine deaminase / 5-amino-6-(5-phosphoribosylamino)uracil reductase: SOTONF3_00775.
3. 5-Amino-6-(5'-phosphoribosylamino)uracil => 5-Amino-6-(5'-phospho-D-ribitylamino)uracil. 5-Amino-6-(5'-phospho-D-ribitylamino)uracil + NADP+ <=> 5-Amino-6-(5'-phosphoribosylamino)uracil + NADPH + H+ (R03458, EC 1.1.1.193). Catalysed by diaminohydroxyphosphoribosylaminopyrimidine deaminase / 5-amino-6-(5-phosphoribosylamino)uracil reductase: SOTONF3_00775.
4. 5-Amino-6-(5'-phospho-D-ribitylamino)uracil => 5-Amino-6-(1-D-ribitylamino)uracil. Reaction R07280.
5. New starting compound: D-Ribulose 5-phosphate => L-3,4-Dihydroxybutan-2-one 4-phosphate. D-Ribulose 5-phosphate <=> L-3,4-Dihydroxybutan-2-one 4-phosphate + Formate (R07281, EC 4.1.99.12). Catalysed by 3,4-dihydroxy 2-butanone 4-phosphate synthase / GTP cyclohydrolase II: SOTONF3_00776.
6. 5-Amino-6-(1-D-ribitylamino)uracil + L-3,4-Dihydroxybutan-2-one 4-phosphate => 6,7-Dimethyl-8-(D-ribityl)lumazine. 5-Amino-6-(1-D-ribitylamino)uracil + L-3,4-Dihydroxybutan-2-one 4-phosphate <=> 6,7-Dimethyl-8-(D-ribityl)lumazine + 2 H2O + Orthophosphate (R04457, EC 2.5.1.78). Catalysed by 6,7-dimethyl-8-ribityllumazine synthase: SOTONF3_00777.
7. 6,7-Dimethyl-8-(D-ribityl)lumazine => Riboflavin. 2 6,7-Dimethyl-8-(D-ribityl)lumazine <=> Riboflavin + 5-Amino-6-(1-D-ribitylamino)uracil (R00066, EC 2.5.1.9). Catalysed by riboflavin synthase: SOTONF3_00425.
8. Riboflavin => FMN. ATP + Riboflavin <=> ADP + FMN (R00549, EC 2.7.1.26). Catalysed by riboflavin kinase / FMN adenylyltransferase: SOTONF3_00095.
9. FMN => FAD. ATP + FMN <=> Diphosphate + FAD (R00161, EC 2.7.7.2). Catalysed by riboflavin kinase / FMN adenylyltransferase: SOTONF3_00095.

## Further reactions
- Dimethylallyl phosphate + Reduced FMN => Prenylated FMNH2. Dimethylallyl phosphate + Reduced FMN <=> Prenylated FMNH2 + Orthophosphate (R11225, EC 2.5.1.129). Catalysed by flavin prenyltransferase: SOTONF3_00227.
